# Sulfur metabolism - Sinorhizobium fredii NGR234
KEGG pathway rhi00920
Organism: Sinorhizobium fredii NGR234 (Prokaryotes > Bacteria > Alphaproteobacteria > Sinorhizobium)
Derived from the reference map by orthology, which does not show that the pathway is active here.
Class: Metabolism > Energy metabolism

Sulfur is an essential element for life and the metabolism of organic sulfur compounds plays an important role in the global sulfur cycle. Sulfur occurs in various oxidation states ranging from +6 in sulfate to -2 in sulfide (H2S). Sulfate reduction can occur in both an energy consuming assimilatory pathway and an energy producing dissimilatory pathway. The assimilatory pathway, which is found in a wide range of organisms, produces reduced sulfur compounds for the biosynthesis of S-containing amino acids and does not lead to direct excretion of sulfide. In the dissimilatory pathway, which is restricted to obligatory anaerobic bacterial and archaeal lineages, sulfate (or sulfur) is the terminal electron acceptor of the respiratory chain producing large quantities of inorganic sulfide. Both pathways start from the activation of sulfate by reaction with ATP to form adenylyl sulfate (APS). In the assimilatory pathway APS is converted to 3'-phosphoadenylyl sulfate (PAPS) and then reduced to sulfite, and sulfite is further reduced to sulfide by the assimilatory sulfite reductase. In the dissimilatory pathway APS is directly reduced to sulfite, and sulfite is further reduced to sulfide by the dissimilatory sulfite reductase. The capacity for oxidation of sulfur is quite widespread among bacteria and archaea, comprising phototrophs and chemolithoautotrophs. The SOX (sulfur-oxidation) system is a well-known sulfur oxidation pathway and is found in both photosynthetic and non-photosynthetic sulfur-oxidizing bacteria. Green sulfur bacteria and purple sulfur bacteria carry out anoxygenic photosynthesis with reduced sulfur compounds such as sulfide and elemental sulfur, as well as thiosulfate (in some species with the SOX system), as the electron donor for photoautotrophic growth. In some chemolithoautotrophic sulfur oxidizers (such as Thiobacillus denitrificans), it has been suggested that dissimilatory sulfur reduction enzymes operate in the reverse direction, forming a sulfur oxidation pathway from sulfite to APS and then to sulfate.

Cysteine biosynthesis, serine => cysteine (module M00021, complete in this genome):
(1) L-Serine => O-Acetyl-L-serine. L-Serine + Acetyl-CoA <=> O-Acetyl-L-serine + CoA (R00586, EC 2.3.1.30). Catalysed by serine O-acetyltransferase: cysE (NGR_c13220).
(2) O-Acetyl-L-serine + Hydrogen sulfide => L-Cysteine. O-Acetyl-L-serine + Hydrogen sulfide <=> L-Cysteine + Acetate (R00897, EC 2.5.1.47). Catalysed by cysteine synthase: cysK2 (NGR_c14980), cysK1 (NGR_c36850).

Assimilatory sulfate reduction, sulfate => H2S (module M00176, partly present):
(1) Sulfate <=> Adenylyl sulfate. ATP + Sulfate <=> Diphosphate + Adenylyl sulfate (R00529, EC 2.7.7.4). Catalysed by bifunctional enzyme CysN/CysC: nodQ (NGR_b11880); sulfate adenylyltransferase subunit 1: cysN (NGR_c06940); sulfate adenylyltransferase subunit 2: cysD (NGR_c06950), nodP (NGR_b11870).
(2) Adenylyl sulfate => 3'-Phosphoadenylyl sulfate. ATP + Adenylyl sulfate <=> ADP + 3'-Phosphoadenylyl sulfate (R00509, EC 2.7.1.25). Catalysed by bifunctional enzyme CysN/CysC: nodQ.
(3) 3'-Phosphoadenylyl sulfate => Sulfite. Thioredoxin + 3'-Phosphoadenylyl sulfate <=> Thioredoxin disulfide + Sulfite + Adenosine 3',5'-bisphosphate (R02021, EC 1.8.4.8). Catalysed by phosphoadenosine phosphosulfate reductase: cysH (NGR_c06960).
(4) Sulfite <=> Hydrogen sulfide. Hydrogen sulfide + 3 NADP+ + 3 H2O <=> Sulfite + 3 NADPH + 3 H+ (R00858, EC 1.8.1.2). Catalysed by sulfite reductase (NADPH) hemoprotein beta-component: NGR_c13070.

Further reactions:
3-(Methylthio)propanoyl-CoA => 3-(Methylthio)acryloyl-CoA. 3-(Methylthio)propanoyl-CoA + Acceptor <=> 3-(Methylthio)acryloyl-CoA + Reduced acceptor (R11130, EC 1.3.99.41). Catalysed by 3-(methylsulfanyl)propanoyl-CoA dehydrogenase: NGR_c01690, NGR_c04900.
3'-Phosphoadenylyl sulfate => Adenylyl sulfate. 3'-Phosphoadenylyl sulfate + H2O <=> Adenylyl sulfate + Orthophosphate (R00508, EC 3.1.3.7). Catalysed by 3'(2'), 5'-bisphosphate nucleotidase: NGR_b11890, NGR_c25210.
O-Succinyl-L-homoserine + Hydrogen sulfide => Succinate + L-Homocysteine. O-Succinyl-L-homoserine + Hydrogen sulfide <=> L-Homocysteine + Succinate (R01288, EC 2.5.1.-). Catalysed by O-succinylhomoserine sulfhydrylase: metZ (NGR_c01560).
Methanethiol => Hydrogen sulfide. Methanethiol + Oxygen + H2O <=> Hydrogen sulfide + Formaldehyde + Hydrogen peroxide (R01851, EC 1.8.3.4). Catalysed by methanethiol oxidase: NGR_b20980.
Thiosulfate => Sulfite. Thiosulfate + Cyanide ion <=> Sulfite + Thiocyanate (R01931, EC 2.8.1.1). Catalysed by thiosulfate/3-mercaptopyruvate sulfurtransferase: sseA (NGR_c14960).
L-Homoserine => O-Succinyl-L-homoserine. Succinyl-CoA + L-Homoserine <=> CoA + O-Succinyl-L-homoserine (R01777, EC 2.3.1.46). Catalysed by homoserine O-succinyltransferase/O-acetyltransferase: metA (NGR_c31610).
Alkanesulfonate => Sulfite. Alkanesulfonate + Reduced FMN + Oxygen <=> Aldehyde + FMN + Sulfite + H2O (R07210, EC 1.14.14.5). Catalysed by FMN reductase: NGR_b01820; alkanesulfonate monooxygenase: ssuD (NGR_c25640).
Methanesulfonic acid => Sulfite. Methanesulfonic acid + Reduced FMN + Oxygen <=> FMN + Sulfite + H2O + Formaldehyde (R10206, EC 1.14.14.34, 1.14.14.5). Catalysed by FMN reductase: NGR_b01820; alkanesulfonate monooxygenase: ssuD.

Other genes on the map:
NGR_b14530: probable ABC transporter, sulfate-binding protein [K02048]
NGR_b11720: sulfate-binding protein precursor [K23163]
NGR_b11710: probable sulfate uptake ABC transporter, permease protein [K02046]
NGR_b11700: probable sulfate uptake ABC transporter, permease protein [K02047]
NGR_b11690: sulfate ABC transporter, ATP-binding protein [K02045; EC 7.3.2.3]
cysA (NGR_b14540): sulfate/thiosulfate import ATP-binding protein CysA 1 [K02045; EC 7.3.2.3]
NGR_b17610: taurine-binding protein [K15551]
NGR_b17630: permease component of taurine ABC transporter [K15552]
NGR_b17620: putative Taurine ABC transporter, ATP-binding protein [K10831; EC 7.6.2.7]
NGR_c25650: putative ABC transporter, substrate binding protein [K15553]
NGR_b06180: putative ABC-type nitrate/sulfonate/bicarbonate transport system, ATPase component [K15553]
putative ABC transporter (NGR_c25630): putative aliphatic sulfonates transporter [K15554]
NGR_b06200: putative ABC-type nitrate/sulfonate/bicarbonate transport system, permease component [K15554]
ssuB (NGR_c25620): aliphatic sulfonates import ATP-binding protein SsuB [K15555; EC 7.6.2.14]
NGR_b06190: putative ABC-type nitrate/sulfonate/bicarbonate transport system, ATPase component [K15555; EC 7.6.2.14]

Compounds on the reference map, across all species:
Acetate; Succinate; 3'-Phosphoadenylyl sulfate; Adenosine 3',5'-bisphosphate; Sulfate; L-Serine; Acetaldehyde; Sulfur; Sulfite; L-Cysteine; L-Homocysteine; Adenylyl sulfate; Taurine; L-Homoserine; Hydrogen sulfide; Thiosulfate; Methanethiol; Dimethyl sulfide; O-Acetyl-L-serine; O-Succinyl-L-homoserine; Trithionate; Tetrathionate; 2-(Methylthio)ethanesulfonate; S,S-Dimethyl-beta-propiothetin; 3-(Methylthio)propanoate; Dimethyl sulfone; Dimethyl sulfoxide; Methanesulfonic acid; Alkanesulfonate; S-Sulfanylglutathione; Polysulfide; 3-(Methylthio)propanoyl-CoA; 3-(Methylthio)acryloyl-CoA; Protein-trisulfide

Modules complete in this genome:
Cysteine biosynthesis, serine => cysteine (M00021)

Related pathways:
Glycine, serine and threonine metabolism; Cysteine and methionine metabolism; Methane metabolism
